Pathway: Microbial metabolism in diverse environments - Rossellomorea aquimaris (part 1 of 2)
KEGG pathway raz01120
Organism: Rossellomorea aquimaris (Prokaryotes > Bacteria > Bacilli > Rossellomorea)
The steps and any description are KEGG's general ones. This genome's genes are matched to them by orthology.
Class: Pathway map

## Pentose phosphate pathway, non-oxidative phase, fructose-6P => ribose-5P (module M00007, complete in this genome)
(1) D-Fructose 6-phosphate + D-Glyceraldehyde 3-phosphate <=> D-Erythrose 4-phosphate + D-Xylulose 5-phosphate (R01067, EC 2.2.1.1). Catalysed by transketolase: tkt (U9J35_10570).
(2) D-Erythrose 4-phosphate + D-Fructose 6-phosphate <=> Sedoheptulose 7-phosphate + D-Glyceraldehyde 3-phosphate. Sedoheptulose 7-phosphate + D-Glyceraldehyde 3-phosphate <=> D-Erythrose 4-phosphate + D-Fructose 6-phosphate (R08575, EC 2.2.1.2). Catalysed by transaldolase: fsa (U9J35_21760).
(3) Sedoheptulose 7-phosphate + D-Glyceraldehyde 3-phosphate <=> D-Ribose 5-phosphate + D-Xylulose 5-phosphate (R01641, EC 2.2.1.1). Catalysed by transketolase: tkt.
(4) D-Xylulose 5-phosphate <=> D-Ribulose 5-phosphate. D-Ribulose 5-phosphate <=> D-Xylulose 5-phosphate (R01529, EC 5.1.3.1). Catalysed by ribulose-phosphate 3-epimerase: rpe (U9J35_09655).
(5) D-Ribulose 5-phosphate <=> D-Ribose 5-phosphate. D-Ribose 5-phosphate <=> D-Ribulose 5-phosphate (R01056, EC 5.3.1.6). Catalysed by ribose 5-phosphate isomerase B: rpiB (U9J35_21685).

## Formaldehyde assimilation, ribulose monophosphate pathway (module M00345, complete in this genome)
(1) D-Ribulose 5-phosphate + Formaldehyde <=> D-arabino-Hex-3-ulose 6-phosphate (R05338, EC 4.1.2.43). Catalysed by 3-hexulose-6-phosphate synthase: hxlA (U9J35_17245).
(2) D-arabino-Hex-3-ulose 6-phosphate <=> D-Fructose 6-phosphate (R05339, EC 5.3.1.27). Catalysed by 6-phospho-3-hexuloisomerase: hxlB (U9J35_17250).
(3) D-Fructose 6-phosphate <=> D-Fructose 1,6-bisphosphate. ATP + D-Fructose 6-phosphate <=> ADP + D-Fructose 1,6-bisphosphate (R00756, EC 2.7.1.11). Catalysed by 6-phosphofructokinase 1: pfkA (U9J35_16715).
(4) D-Fructose 1,6-bisphosphate <=> D-Glyceraldehyde 3-phosphate. D-Fructose 1,6-bisphosphate <=> Glycerone phosphate + D-Glyceraldehyde 3-phosphate (R01068, EC 4.1.2.13). Catalysed by fructose-bisphosphate aldolase, class II: fdaB (U9J35_21765).

## Phosphate acetyltransferase-acetate kinase pathway, acetyl-CoA => acetate (module M00579, complete in this genome)
(1) Acetyl-CoA <=> Acetyl phosphate. Acetyl-CoA + Orthophosphate <=> CoA + Acetyl phosphate (R00230, EC 2.3.1.8). Catalysed by phosphate acetyltransferase: pta (U9J35_21940).
(2) Acetyl phosphate <=> Acetate. ATP + Acetate <=> ADP + Acetyl phosphate (R00315, EC 2.7.2.1). Catalysed by acetate kinase: U9J35_17660.

## Reductive pentose phosphate cycle (Calvin cycle) (module M00165, partly present)
(1) CO2 + D-Ribulose 1,5-bisphosphate <=> 3-Phospho-D-glycerate. Reaction R00024. No gene is listed for this step.
(2) 3-Phospho-D-glycerate <=> 3-Phospho-D-glyceroyl phosphate. ATP + 3-Phospho-D-glycerate <=> ADP + 3-Phospho-D-glyceroyl phosphate (R01512, EC 2.7.2.3). Catalysed by phosphoglycerate kinase: U9J35_19665.
(3) 3-Phospho-D-glyceroyl phosphate <=> D-Glyceraldehyde 3-phosphate. D-Glyceraldehyde 3-phosphate + Orthophosphate + NAD+ <=> 3-Phospho-D-glyceroyl phosphate + NADH + H+ (R01061, EC 1.2.1.12, 1.2.1.59). Catalysed by glyceraldehyde 3-phosphate dehydrogenase (phosphorylating): gap (U9J35_19670); glyceraldehyde-3-phosphate dehydrogenase (NAD(P)+) (phosphorylating): U9J35_16630. Alternatively: D-Glyceraldehyde 3-phosphate + Orthophosphate + NADP+ <=> 3-Phospho-D-glyceroyl phosphate + NADPH + H+ (R01063, EC 1.2.1.59). Catalysed by glyceraldehyde-3-phosphate dehydrogenase (NAD(P)+) (phosphorylating): U9J35_16630.
(4) D-Glyceraldehyde 3-phosphate <=> Glycerone phosphate (R01015, EC 5.3.1.1). Catalysed by triosephosphate isomerase (TIM): tpiA (U9J35_19660).
(5) D-Glyceraldehyde 3-phosphate + Glycerone phosphate <=> D-Fructose 1,6-bisphosphate. Reaction R01068 (fdaB), as in step 4 of module M00345.
(6) D-Fructose 1,6-bisphosphate <=> D-Fructose 6-phosphate. D-Fructose 1,6-bisphosphate + H2O <=> D-Fructose 6-phosphate + Orthophosphate (R00762, EC 3.1.3.11). Catalysed by fructose-1,6-bisphosphatase II: glpX (U9J35_21750).
(7) D-Fructose 6-phosphate + D-Glyceraldehyde 3-phosphate <=> D-Erythrose 4-phosphate + D-Xylulose 5-phosphate. Reaction R01067 (tkt), as in step 1 of module M00007.
(8) D-Erythrose 4-phosphate + Glycerone phosphate <=> Sedoheptulose 1,7-bisphosphate. Sedoheptulose 1,7-bisphosphate <=> Glycerone phosphate + D-Erythrose 4-phosphate (R01829, EC 4.1.2.13). Catalysed by fructose-bisphosphate aldolase, class II: fdaB.
(9) From the product of step 7: D-Erythrose 4-phosphate + D-Fructose 6-phosphate <=> Sedoheptulose 7-phosphate + D-Glyceraldehyde 3-phosphate. Reaction R08575 (fsa), as in step 2 of module M00007.
(10) From the product of step 8: Sedoheptulose 1,7-bisphosphate <=> Sedoheptulose 7-phosphate. Reaction R01845. No gene is listed for this step.
(11) Sedoheptulose 7-phosphate + D-Glyceraldehyde 3-phosphate <=> D-Ribose 5-phosphate + D-Xylulose 5-phosphate. Reaction R01641 (tkt), as in step 3 of module M00007.
(12) D-Ribose 5-phosphate <=> D-Ribulose 5-phosphate. Reaction R01056 (rpiB), as in step 5 of module M00007.
(13) From the product of step 11: D-Xylulose 5-phosphate <=> D-Ribulose 5-phosphate. Reaction R01529 (rpe), as in step 4 of module M00007.
(14) D-Ribulose 5-phosphate <=> D-Ribulose 1,5-bisphosphate. Reaction R01523. No gene is listed for this step.

## Pentose phosphate pathway (Pentose phosphate cycle) (module M00004, partly present)
(1) beta-D-Glucose 6-phosphate <=> D-Glucono-1,5-lactone 6-phosphate. beta-D-Glucose 6-phosphate + NADP+ <=> D-Glucono-1,5-lactone 6-phosphate + NADPH + H+ (R02736, EC 1.1.1.363, 1.1.1.49). Catalysed by glucose-6-phosphate 1-dehydrogenase: zwf (U9J35_14745). Alternatively: beta-D-Glucose 6-phosphate + NAD+ <=> D-Glucono-1,5-lactone 6-phosphate + NADH + H+ (R10907, EC 1.1.1.363). Catalysed by glucose-6-phosphate 1-dehydrogenase: zwf.
(2) D-Glucono-1,5-lactone 6-phosphate <=> 6-Phospho-D-gluconate. Reaction R02035. No gene is listed for this step.
(3) 6-Phospho-D-gluconate <=> D-Ribulose 5-phosphate. 6-Phospho-D-gluconate + NADP+ <=> D-Ribulose 5-phosphate + CO2 + NADPH + H+ (R01528, EC 1.1.1.44). Catalysed by 6-phosphogluconate dehydrogenase: gndA (U9J35_08465), gndA (U9J35_14775). Alternatively: 6-Phospho-D-gluconate + NAD+ <=> D-Ribulose 5-phosphate + CO2 + NADH + H+ (R10221, EC 1.1.1.343). Catalysed by 6-phosphogluconate dehydrogenase: gndA.
(4) D-Ribulose 5-phosphate <=> D-Xylulose 5-phosphate. Reaction R01529 (rpe), as in step 4 of module M00007.
(5) From the product of step 3: D-Ribulose 5-phosphate <=> D-Ribose 5-phosphate. Reaction R01056 (rpiB), as in step 5 of module M00007.
(6) D-Ribose 5-phosphate + D-Xylulose 5-phosphate <=> Sedoheptulose 7-phosphate + D-Glyceraldehyde 3-phosphate. Reaction R01641 (tkt), as in step 3 of module M00007.
(7) Sedoheptulose 7-phosphate + D-Glyceraldehyde 3-phosphate <=> D-Erythrose 4-phosphate + D-Fructose 6-phosphate. Reaction R08575 (fsa), as in step 2 of module M00007.
(8) D-Erythrose 4-phosphate + D-Xylulose 5-phosphate <=> D-Fructose 6-phosphate + D-Glyceraldehyde 3-phosphate. Reaction R01067 (tkt), as in step 1 of module M00007.
(9) D-Fructose 6-phosphate <=> alpha-D-Glucose 6-phosphate. alpha-D-Glucose 6-phosphate <=> D-Fructose 6-phosphate (R13199, EC 5.3.1.9). Catalysed by glucose-6-phosphate isomerase: U9J35_18635.
(10) alpha-D-Glucose 6-phosphate <=> beta-D-Glucose 6-phosphate (R02739, EC 5.3.1.9). Catalysed by glucose-6-phosphate isomerase: U9J35_18635.

## Reductive citrate cycle (Arnon-Buchanan cycle) (module M00173, partly present)
(1) Acetyl-CoA <=> Pyruvate. 2 Reduced ferredoxin + Acetyl-CoA + CO2 + 2 H+ <=> 2 Oxidized ferredoxin + Pyruvate + CoA (R01196, EC 1.2.7.11). Catalysed by 2-oxoglutarate/2-oxoacid ferredoxin oxidoreductase subunit alpha: U9J35_10270; 2-oxoglutarate/2-oxoacid ferredoxin oxidoreductase subunit beta: U9J35_10275.
(2) Pyruvate <=> Phosphoenolpyruvate. Reaction R00199 or R00206. No gene is listed for this step.
(3) Phosphoenolpyruvate <=> Oxaloacetate. Reaction R00345. No gene is listed for this step.
Alternative to steps 2-3: Pyruvate <=> Oxaloacetate. ATP + Pyruvate + HCO3- <=> ADP + Orthophosphate + Oxaloacetate (R00344, EC 6.4.1.1). Catalysed by pyruvate carboxylase: pyc (U9J35_09180).
(4) Oxaloacetate <=> (S)-Malate. (S)-Malate + NAD+ <=> Oxaloacetate + NADH + H+ (R00342, EC 1.1.1.37). Catalysed by malate dehydrogenase: mdh (U9J35_16680).
(5) (S)-Malate <=> Fumarate. (S)-Malate <=> Fumarate + H2O (R01082, EC 4.2.1.2). Catalysed by fumarate hydratase, class I: U9J35_03155; fumarate hydratase, class II: fumC (U9J35_07475).
(6) Fumarate <=> Succinate. Quinone + Succinate <=> Hydroquinone + Fumarate (R02164, EC 1.3.5.1). Catalysed by succinate dehydrogenase flavoprotein subunit: sdhA (U9J35_16405); succinate dehydrogenase iron-sulfur subunit: sdhB (U9J35_16400); succinate dehydrogenase cytochrome b subunit: U9J35_16410.
(7) Succinate <=> Succinyl-CoA. ATP + Succinate + CoA <=> ADP + Orthophosphate + Succinyl-CoA (R00405, EC 6.2.1.5). Catalysed by succinyl-CoA synthetase alpha subunit: sucD (U9J35_09810); succinyl-CoA synthetase beta subunit: sucC (U9J35_09805).
(8) Succinyl-CoA <=> 2-Oxoglutarate. 2 Reduced ferredoxin + Succinyl-CoA + CO2 + 2 H+ <=> 2 Oxidized ferredoxin + 2-Oxoglutarate + CoA (R01197, EC 1.2.7.11, 1.2.7.3). Catalysed by 2-oxoglutarate/2-oxoacid ferredoxin oxidoreductase subunit alpha: U9J35_10270; 2-oxoglutarate/2-oxoacid ferredoxin oxidoreductase subunit beta: U9J35_10275.
(9) 2-Oxoglutarate <=> Isocitrate. Isocitrate + NADP+ <=> 2-Oxoglutarate + CO2 + NADPH + H+ (R00267, EC 1.1.1.42). Catalysed by isocitrate dehydrogenase: icd (U9J35_16685).
(10) Isocitrate <=> cis-Aconitate. Isocitrate <=> cis-Aconitate + H2O (R01900, EC 4.2.1.3). Catalysed by aconitate hydratase A / 2-methylisocitrate dehydratase: acnA (U9J35_12105).
(11) cis-Aconitate <=> Citrate. Citrate <=> cis-Aconitate + H2O (R01325, EC 4.2.1.3). Catalysed by aconitate hydratase A / 2-methylisocitrate dehydratase: acnA.
(12) Citrate <=> (3S)-Citryl-CoA. Reaction R01322. No gene is listed for this step.
(13) (3S)-Citryl-CoA <=> Oxaloacetate + Acetyl-CoA. Reaction R00354. No gene is listed for this step.

## Phenylacetate degradation, phenylaxetate => acetyl-CoA/succinyl-CoA (module M00878, partly present)
(1) Phenylacetic acid <=> Phenylacetyl-CoA. ATP + Phenylacetic acid + CoA <=> AMP + Diphosphate + Phenylacetyl-CoA (R02539, EC 6.2.1.30). Catalysed by phenylacetate-CoA ligase: U9J35_02235.
(2) Phenylacetyl-CoA <=> 2-(1,2-Epoxy-1,2-dihydrophenyl)acetyl-CoA. Phenylacetyl-CoA + Oxygen + NADPH + H+ <=> 2-(1,2-Epoxy-1,2-dihydrophenyl)acetyl-CoA + H2O + NADP+ (R09838, EC 1.14.13.149). Catalysed by ring-1,2-phenylacetyl-CoA epoxidase subunit PaaA: paaA (U9J35_02240); ring-1,2-phenylacetyl-CoA epoxidase subunit PaaB: paaB (U9J35_02245); ring-1,2-phenylacetyl-CoA epoxidase subunit PaaC: paaC (U9J35_02250); ring-1,2-phenylacetyl-CoA epoxidase subunit PaaD: paaD (U9J35_02255).
(3) 2-(1,2-Epoxy-1,2-dihydrophenyl)acetyl-CoA <=> 2-Oxepin-2(3H)-ylideneacetyl-CoA (R09837, EC 5.3.3.18). Catalysed by 2-(1,2-epoxy-1,2-dihydrophenyl)acetyl-CoA isomerase: U9J35_02270, U9J35_12345.
(4) 2-Oxepin-2(3H)-ylideneacetyl-CoA <=> 3-Oxo-5,6-dehydrosuberyl-CoA semialdehyde. Reaction R09836. No gene is listed for this step.
(5) 3-Oxo-5,6-dehydrosuberyl-CoA semialdehyde <=> 3-Oxo-5,6-dehydrosuberyl-CoA. Reaction R09820. No gene is listed for this step.
(6) 3-Oxo-5,6-dehydrosuberyl-CoA <=> 5-Carboxy-2-pentenoyl-CoA. 3-Oxo-5,6-dehydrosuberyl-CoA + CoA <=> 5-Carboxy-2-pentenoyl-CoA + Acetyl-CoA (R09839, EC 2.3.1.223). Catalysed by 2-(1,2-epoxy-1,2-dihydrophenyl)acetyl-CoA isomerase: U9J35_02270, U9J35_12345.
(7) 5-Carboxy-2-pentenoyl-CoA <=> (3S)-3-Hydroxyadipyl-CoA. 5-Carboxy-2-pentenoyl-CoA + H2O <=> (3S)-3-Hydroxyadipyl-CoA (R06942, EC 4.2.1.17). Catalysed by enoyl-CoA hydratase: U9J35_02265.
(8) (3S)-3-Hydroxyadipyl-CoA <=> 3-Oxoadipyl-CoA. (3S)-3-Hydroxyadipyl-CoA + NAD+ <=> 3-Oxoadipyl-CoA + NADH + H+ (R06941, EC 1.1.1.157). Catalysed by 3-hydroxybutyryl-CoA dehydrogenase: U9J35_02280, U9J35_21835.
(9) 3-Oxoadipyl-CoA <=> Succinyl-CoA. Succinyl-CoA + Acetyl-CoA <=> CoA + 3-Oxoadipyl-CoA (R00829, EC 2.3.1.16). Catalysed by acetyl-CoA acyltransferase: U9J35_08450, U9J35_19125.

## Methylcitrate cycle (module M00982, partly present)
(1) Oxaloacetate + Propanoyl-CoA <=> 2-Methylcitrate. 2-Methylcitrate + CoA <=> Propanoyl-CoA + Oxaloacetate + H2O (R00931, EC 2.3.3.5). Catalysed by 2-methylcitrate synthase: citZ (U9J35_16690).
(2) 2-Methylcitrate <=> 2-Methyl-trans-aconitate. Reaction R11263. No gene is listed for this step.
(3) 2-Methyl-trans-aconitate <=> (Z)-But-2-ene-1,2,3-tricarboxylate. Reaction R11264. No gene is listed for this step.
(4) (Z)-But-2-ene-1,2,3-tricarboxylate <=> (2S,3R)-3-Hydroxybutane-1,2,3-tricarboxylate. (2S,3R)-3-Hydroxybutane-1,2,3-tricarboxylate <=> (Z)-But-2-ene-1,2,3-tricarboxylate + H2O (R04425, EC 4.2.1.99). Catalysed by aconitate hydratase A / 2-methylisocitrate dehydratase: acnA.
(5) (2S,3R)-3-Hydroxybutane-1,2,3-tricarboxylate <=> Succinate. (2S,3R)-3-Hydroxybutane-1,2,3-tricarboxylate <=> Pyruvate + Succinate (R00409, EC 4.1.3.30). Catalysed by isocitrate/methylisocitrate lyase: aceA (U9J35_01845).
(6) Succinate <=> Fumarate. Reaction R02164 (sdhA, sdhB, U9J35_16410), as in step 6 of module M00173.
(7) Fumarate <=> (S)-Malate. Reaction R01082 (U9J35_03155, fumC), as in step 5 of module M00173.
(8) (S)-Malate <=> Oxaloacetate. Reaction R00342 (mdh), as in step 4 of module M00173. Alternatively: (S)-Malate + Quinone <=> Oxaloacetate + Hydroquinone (R00361, EC 1.1.5.4). Catalysed by malate dehydrogenase (quinone): U9J35_22410.

## Ectoine biosynthesis, aspartate => ectoine (module M00033, partly present)
(1) L-Aspartate <=> 4-Phospho-L-aspartate. ATP + L-Aspartate <=> ADP + 4-Phospho-L-aspartate (R00480, EC 2.7.2.4). Catalysed by aspartate kinase: dapG (U9J35_10150), U9J35_16420, U9J35_19450, U9J35_19515.
(2) 4-Phospho-L-aspartate <=> L-Aspartate 4-semialdehyde. L-Aspartate 4-semialdehyde + Orthophosphate + NADP+ <=> 4-Phospho-L-aspartate + NADPH + H+ (R02291, EC 1.2.1.11). Catalysed by aspartate-semialdehyde dehydrogenase: asd (U9J35_10145).
(3) L-Aspartate 4-semialdehyde <=> L-2,4-Diaminobutanoate. L-Glutamate + L-Aspartate 4-semialdehyde <=> 2-Oxoglutarate + L-2,4-Diaminobutanoate (R06977, EC 2.6.1.76). Catalysed by diaminobutyrate-2-oxoglutarate transaminase: U9J35_19480.
(4) L-2,4-Diaminobutanoate <=> N(gamma)-Acetyldiaminobutyrate. Reaction R06978. No gene is listed for this step.
(5) N(gamma)-Acetyldiaminobutyrate <=> Ectoine. Reaction R06979. No gene is listed for this step.

## Assimilatory sulfate reduction, sulfate => H2S (module M00176, partly present)
(1) Sulfate <=> Adenylyl sulfate. ATP + Sulfate <=> Diphosphate + Adenylyl sulfate (R00529, EC 2.7.7.4). Catalysed by sulfate adenylyltransferase: sat (U9J35_10370), sat (U9J35_12300).
(2) Adenylyl sulfate <=> 3'-Phosphoadenylyl sulfate. ATP + Adenylyl sulfate <=> ADP + 3'-Phosphoadenylyl sulfate (R00509, EC 2.7.1.25). Catalysed by adenylylsulfate kinase: cysC (U9J35_10360), cysC (U9J35_12295).
(3) 3'-Phosphoadenylyl sulfate <=> Sulfite. Thioredoxin + 3'-Phosphoadenylyl sulfate <=> Thioredoxin disulfide + Sulfite + Adenosine 3',5'-bisphosphate (R02021, EC 1.8.4.8). Catalysed by phosphoadenosine phosphosulfate reductase: U9J35_12310.
(4) Sulfite <=> Hydrogen sulfide. Reaction R00858 or R00859. No gene is listed for this step.

## Further reactions
Acetyl-CoA <=> Malonyl-CoA. ATP + Acetyl-CoA + HCO3- <=> ADP + Orthophosphate + Malonyl-CoA (R00742, EC 6.4.1.2). Catalysed by acetyl-CoA carboxylase, biotin carboxylase subunit: U9J35_09355, accC (U9J35_14980); acetyl-CoA carboxylase carboxyl transferase subunit alpha: accA (U9J35_16720); acetyl-CoA carboxylase carboxyl transferase subunit beta: accD (U9J35_16725); acetyl-CoA carboxylase biotin carboxyl carrier protein: U9J35_09360, accB (U9J35_14985).
3-Hydroxypropionyl-CoA <=> Propenoyl-CoA. 3-Hydroxypropionyl-CoA <=> Propenoyl-CoA + H2O (R03045, EC 4.2.1.17). Catalysed by enoyl-CoA hydratase: U9J35_02265.
Propanoyl-CoA <=> (S)-Methylmalonyl-CoA. ATP + Propanoyl-CoA + HCO3- <=> ADP + Orthophosphate + (S)-Methylmalonyl-CoA (R01859, EC 6.4.1.3). Catalysed by propionyl-CoA carboxylase beta subunit: U9J35_14795.
(S)-Methylmalonyl-CoA <=> (R)-Methylmalonyl-CoA. (R)-Methylmalonyl-CoA <=> (S)-Methylmalonyl-CoA (R02765, EC 5.1.99.1). Catalysed by methylmalonyl-CoA/ethylmalonyl-CoA epimerase: mce (U9J35_05215), mce (U9J35_14800).
(R)-Methylmalonyl-CoA <=> Succinyl-CoA (R00833, EC 5.4.99.2). Catalysed by methylmalonyl-CoA mutase: scpA (U9J35_14845), U9J35_14850.
Crotonoyl-CoA <=> (S)-3-Hydroxybutanoyl-CoA. (S)-3-Hydroxybutanoyl-CoA <=> Crotonoyl-CoA + H2O (R03026, EC 4.2.1.17). Catalysed by enoyl-CoA hydratase: U9J35_02265; enoyl-CoA hydratase: U9J35_16485.
(S)-3-Hydroxybutanoyl-CoA <=> Acetoacetyl-CoA. (S)-3-Hydroxybutanoyl-CoA + NAD+ <=> Acetoacetyl-CoA + NADH + H+ (R01975, EC 1.1.1.35). Catalysed by 3-hydroxyacyl-CoA dehydrogenase: U9J35_19130.
Acetoacetyl-CoA <=> Acetyl-CoA. 2 Acetyl-CoA <=> CoA + Acetoacetyl-CoA (R00238, EC 2.3.1.16, 2.3.1.9). Catalysed by acetyl-CoA C-acetyltransferase: U9J35_14645, U9J35_21840; acetyl-CoA acyltransferase: U9J35_08450, U9J35_19125.
Catechol <=> 2-Hydroxymuconate semialdehyde. Catechol + Oxygen <=> 2-Hydroxymuconate semialdehyde (R00816, EC 1.13.11.2). Catalysed by catechol 2,3-dioxygenase: U9J35_19375.
2-Hydroxymuconate <=> gamma-Oxalocrotonate (R03966, EC 5.3.2.6). Catalysed by 4-oxalocrotonate tautomerase: U9J35_21900.
4-Methylcatechol <=> 2-Hydroxy-5-methyl-cis,cis-muconic semialdehyde. 4-Methylcatechol + Oxygen <=> 2-Hydroxy-5-methyl-cis,cis-muconic semialdehyde (R05295, EC 1.13.11.2). Catalysed by catechol 2,3-dioxygenase: U9J35_19375.
2-Hydroxy-5-methyl-cis,cis-muconate <=> 2-Oxo-5-methyl-cis-muconate (R05389, EC 5.3.2.6). Catalysed by 4-oxalocrotonate tautomerase: U9J35_21900.
(2S)-Ethylmalonyl-CoA <=> (2R)-Ethylmalonyl-CoA (R09979, EC 5.1.99.1). Catalysed by methylmalonyl-CoA/ethylmalonyl-CoA epimerase: mce.
Oxaloacetate + Acetyl-CoA <=> Citrate. Citrate + CoA <=> Acetyl-CoA + H2O + Oxaloacetate (R00351, EC 2.3.3.1, 2.3.3.5). Catalysed by citrate synthase: U9J35_11460; 2-methylcitrate synthase: citZ.
Isocitrate <=> Oxalosuccinate. Isocitrate + NADP+ <=> Oxalosuccinate + NADPH + H+ (R01899, EC 1.1.1.42). Catalysed by isocitrate dehydrogenase: icd.
Oxalosuccinate <=> 2-Oxoglutarate. Oxalosuccinate <=> 2-Oxoglutarate + CO2 (R00268, EC 1.1.1.42). Catalysed by isocitrate dehydrogenase: icd.
2-Oxoglutarate <=> L-Glutamate. L-Glutamate + NADP+ + H2O <=> 2-Oxoglutarate + Ammonia + NADPH + H+ (R00248, EC 1.4.1.13, 1.4.1.3). Catalysed by glutamate dehydrogenase (NAD(P)+): U9J35_20345; glutamate synthase (NADPH) small chain: U9J35_06315.
5-Oxopentanoate <=> Glutarate. 5-Oxopentanoate + NAD+ + H2O <=> Glutarate + NADH + H+ (R02401, EC 1.2.1.20). Catalysed by succinate-semialdehyde dehydrogenase / glutarate-semialdehyde dehydrogenase: U9J35_06040.
Glycine <=> L-Serine. 5,10-Methylenetetrahydrofolate + Glycine + H2O <=> Tetrahydrofolate + L-Serine (R00945, EC 2.1.2.1). Catalysed by glycine hydroxymethyltransferase: glyA (U9J35_21675).
Hydroxypyruvate <=> D-Glycerate. D-Glycerate + NAD+ <=> Hydroxypyruvate + NADH + H+ (R01388, EC 1.1.1.26). Catalysed by glyoxylate reductase: U9J35_18920.
D-Glycerate <=> 2-Phospho-D-glycerate. D-Glycerate + ATP <=> 2-Phospho-D-glycerate + ADP (R08572, EC 2.7.1.165). Catalysed by glycerate 2-kinase: U9J35_00170, U9J35_20835.
2-Phospho-D-glycerate <=> Phosphoenolpyruvate. 2-Phospho-D-glycerate <=> Phosphoenolpyruvate + H2O (R00658, EC 4.2.1.11). Catalysed by enolase 1/2/3: eno (U9J35_19650).
Acetate <=> Acetyl-CoA. ATP + Acetate + CoA <=> AMP + Diphosphate + Acetyl-CoA (R00235, EC 6.2.1.1). Catalysed by acetyl-CoA synthetase: U9J35_17710, acsA (U9J35_17785).
Formate + Tetrahydrofolate <=> 10-Formyltetrahydrofolate. Tetrahydrofolate + Formate + ATP <=> ADP + Orthophosphate + 10-Formyltetrahydrofolate (R00943, EC 6.3.4.3). Catalysed by formate--tetrahydrofolate ligase: U9J35_13790.
10-Formyltetrahydrofolate <=> 5,10-Methenyltetrahydrofolate. 5,10-Methenyltetrahydrofolate + H2O <=> 10-Formyltetrahydrofolate + H+ (R01655, EC 3.5.4.9). Catalysed by methylenetetrahydrofolate dehydrogenase (NADP+) / methenyltetrahydrofolate cyclohydrolase: folD (U9J35_14965), U9J35_22165.
5,10-Methenyltetrahydrofolate <=> 5,10-Methylenetetrahydrofolate. 5,10-Methylenetetrahydrofolate + NADP+ <=> 5,10-Methenyltetrahydrofolate + NADPH (R01220, EC 1.5.1.5). Catalysed by methylenetetrahydrofolate dehydrogenase (NADP+) / methenyltetrahydrofolate cyclohydrolase: folD, U9J35_22165.
5,10-Methylenetetrahydrofolate <=> 5-Methyltetrahydrofolate. 5-Methyltetrahydrofolate + NAD+ <=> 5,10-Methylenetetrahydrofolate + NADH + H+ (R07168, EC 1.5.1.54). Catalysed by methionine synthase / methylenetetrahydrofolate reductase (NADH): U9J35_10745.
(2R)-3-Sulfolactate <=> 3-Sulfopyruvate. (2R)-3-Sulfolactate + NAD+ <=> 3-Sulfopyruvate + NADH + H+ (R07136, EC 1.1.1.37). Catalysed by malate dehydrogenase: mdh.
Ascorbate <=> L-Ascorbate 6-phosphate. Protein N(pi)-phospho-L-histidine + Ascorbate <=> Protein histidine + L-Ascorbate 6-phosphate (R07671, EC 2.7.1.194). Catalysed by ascorbate PTS system EIIB component: U9J35_04965; ascorbate PTS system EIIC component: U9J35_04960.
3-Oxopropanoate <=> Acetyl-CoA. 3-Oxopropanoate + CoA + NAD+ <=> Acetyl-CoA + CO2 + NADH + H+ (R00705, EC 1.2.1.18, 1.2.1.27). Catalysed by malonate-semialdehyde dehydrogenase (acetylating) / methylmalonate-semialdehyde dehydrogenase: U9J35_10460.
3-Oxopropanoate <=> Acetyl-CoA. 3-Oxopropanoate + CoA + NADP+ <=> Acetyl-CoA + CO2 + NADPH + H+ (R00706, EC 1.2.1.18). Catalysed by malonate-semialdehyde dehydrogenase (acetylating) / methylmalonate-semialdehyde dehydrogenase: U9J35_10460.
Oxaloacetate <=> Phosphoenolpyruvate. ATP + Oxaloacetate <=> ADP + Phosphoenolpyruvate + CO2 (R00341, EC 4.1.1.49). Catalysed by phosphoenolpyruvate carboxykinase (ATP): pckA (U9J35_18105).
Nitrite <=> Ammonia. Ammonia + 2 H2O + 6 Oxidized ferredoxin <=> Nitrite + 6 Reduced ferredoxin + 6 H+ (R00790, EC 1.7.7.1). Catalysed by ferredoxin-nitrite reductase: U9J35_12290.
Acetaldehyde <=> Acetate. Acetaldehyde + NAD+ + H2O <=> Acetate + NADH + H+ (R00710, EC 1.2.1.3). Catalysed by aldehyde dehydrogenase (NAD+): U9J35_02275, U9J35_18650.
